F3R11 (sirno/niche_expansion_data): Nitrogen metabolism
Organism: an organism or community that the file does not name
8 reactions and 8 genes.
The model file names no subsystems; reactions are grouped by the subsystem or pathway that their identifiers have in BiGG, VMH, KEGG or MetaCyc, so a group may be only a fragment of its pathway.

- Agmatine + H2O → H+ + Ammonium + N-Carbamoylputrescine in the cytosol. Agmatine deaminase (EC 3.5.3.12), encoded by SEED_fig_6666666_289137_peg_151.
- 2 H+ + 2 H2O + N-Carbamoylputrescine → Bicarbonate + Ammonium + Putrescine in the cytosol. N-carbamoylputrescine amidohydrolase, encoded by SEED_fig_6666666_289137_peg_152.
- Cyanate + 3 H+ + Bicarbonate → 2 CO2 + Ammonium in the cytosol. Cyanate aminohydrolase (EC 4.2.1.104), encoded by SEED_fig_6666666_289137_peg_564.
- Allantoin + H2O → Allantoate + H+ in the cytosol. Allantoinase (EC 3.5.2.5), encoded by SEED_fig_6666666_289137_peg_1542.
- ATP + CO2 + Ammonium ⇌ ADP + Carbamoyl phosphate + 2 H+ in the cytosol. Carbamate kinase (EC 2.7.2.2), encoded by SEED_fig_6666666_289137_peg_2575.
- CO2 + H2O ⇌ Carbonic acid in the cytosol. Carboxylic acid dissociation, encoded by SEED_fig_6666666_289137_peg_978.
- 2 H+ + Nitrate + 2 Reduced ferredoxin → H2O + Nitrite + 2 Oxidized ferredoxin in the cytosol. Ferredoxin-nitrate reductase (EC 1.7.7.2), encoded by SEED_fig_6666666_289137_peg_2632.
- 2 H+ + H2O + (-)-Ureidoglycolate → CO2 + Glyoxylate + 2 Ammonium in the cytosol. Ureidoglycolate hydrolase (EC 3.5.3.19), encoded by SEED_fig_6666666_289137_peg_1277.